One subsystem of protein (wtscott31/megasphaera-mjr8396c-gem), a genome-scale metabolic model of Bifidobacterium adolescentis: 12 reactions and 2 genes.

- L-Tyrosine + 4-methylthio 2-oxobutyrate <=> L-Methionine + p-hydroxyphenylpyruvate in the cytosol. methionine aminotransferase (EC 2.6.1.1, 2.6.1.57, 2.6.1.5, 2.6.1.27), encoded by WP_038443973.1 or WP_173401851.1.
- L-Glutamate + 4-methylthio 2-oxobutyrate <=> 2-Oxoglutarate + L-Methionine in the cytosol. 2-keto-4-methylthiobutyrate transamination (EC 2.6.1.1, 2.6.1.57, 2.6.1.27), encoded by WP_038443973.1 or WP_173401851.1.
- 2-Oxoglutarate + L-Aspartate <=> L-Glutamate + Oxaloacetate in the cytosol. L-Aspartate:2-oxoglutarate aminotransferase (EC 2.6.1.1, 2.6.1.57, 2.6.1.27), encoded by WP_038443973.1 or WP_173401851.1.
- 2-Oxoglutarate + L-Tryptophan <=> L-Glutamate + Indolepyruvate in the cytosol. L-Tryptophan:2-oxoglutarate aminotransferase (EC 2.6.1.1, 2.6.1.57, 2.6.1.27), encoded by WP_038443973.1 or WP_173401851.1.
- 2-Oxoglutarate + L-Phenylalanine <=> L-Glutamate + Phenylpyruvate in the cytosol. L-Phenylalanine:2-oxoglutarate aminotransferase (EC 2.6.1.1, 2.6.1.57, 2.6.1.27), encoded by WP_038443973.1 or WP_173401851.1.
- 2-Oxoglutarate + L-Tyrosine <=> L-Glutamate + p-hydroxyphenylpyruvate in the cytosol. L-Tyrosine:2-oxoglutarate aminotransferase (EC 2.6.1.1, 2.6.1.57, 2.6.1.27), encoded by WP_038443973.1 or WP_173401851.1.
- 2-Oxoglutarate + L-Cysteine <=> L-Glutamate + Mercaptopyruvate in the cytosol. L-Cysteine:2-oxoglutarate aminotransferase (EC 2.6.1.1, 2.6.1.57, 2.6.1.27), encoded by WP_038443973.1 or WP_173401851.1.
- 2-Oxoglutarate + L-Cysteate <=> L-Glutamate + 3-Sulfopyruvate in the cytosol. L-Cysteate:2-oxoglutarate aminotransferase (EC 2.6.1.1, 2.6.1.57, 2.6.1.27), encoded by WP_038443973.1 or WP_173401851.1.
- 2-Oxoglutarate + 3-Sulfinoalanine <=> L-Glutamate + 3-Sulfinopyruvate in the cytosol. 3-Sulfino-L-alanine:2-oxoglutarate aminotransferase (EC 2.6.1.1, 2.6.1.57, 2.6.1.27), encoded by WP_038443973.1 or WP_173401851.1.
- 2-Oxoglutarate + 5-Hydroxy-L-tryptophan <=> L-Glutamate + 5-Hydroxyindolepyruvate in the cytosol. 5-Hydroxy-L-tryptophan:2-oxoglutarate aminotransferase (EC 2.6.1.1, 2.6.1.57, 2.6.1.27), encoded by WP_038443973.1 or WP_173401851.1.
- 2-Oxoglutarate + (2S,4R)-2-amino-4-hydroxypentanedioate <=> L-Glutamate + (2R)-2-hydroxy-4-oxopentanedioate in the cytosol. L-erythro-4-Hydroxyglutamate:2-oxoglutarate aminotransferase (EC 2.6.1.1, 2.6.1.57, 2.6.1.27), encoded by WP_038443973.1 or WP_173401851.1.
- Oxaloacetate + Pretyrosine <=> L-Aspartate + Prephenate in the cytosol. L-arogenate:2-oxoglutarate aminotransferase (EC 2.6.1.1, 2.6.1.57, 2.6.1.27), encoded by WP_038443973.1 or WP_173401851.1.

Genes: WP_038443973.1, WP_173401851.1

Subsystem: L-tyrosine biosynthesis I